bja00190 in an organism or community that the file does not name
Subsystem of BdiazoModel (Matthews-Research-Group/Maize-Rhizobia-AMF_FBA), a genome-scale metabolic model of an organism or community that the file does not name. It holds 10 reactions and 29 genes.

1. ATP synthase (four protons for one ATP) (periplasm), EC 3.6.3.14
   Phosphate [cytoplasm] + ADP [cytoplasm] + 4 H+ [extracellular] => H2O [cytoplasm] + 3 H+ [cytoplasm] + ATP [cytoplasm]
   Genes: (bll1185 or bll1186) and bsl1187 and bll1188 and bll0439 and bll0440 and bll0441 and bll0442 and bll0443

2. cytochrome oxidase bo3 (ubiquinol-8: 4 protons) (periplasm)
   4 H+ [cytoplasm] + 0.5 O2 [cytoplasm] + Ubiquinol-8 [cytoplasm] <=> H2O [cytoplasm] + 4 H+ [extracellular] + Ubiquinone-8 [cytoplasm]
   Genes: (bll3782 or bll3783 or blr1175) and (bll3784 or bll4480 or blr1171) and (bll3785 or bll4481 or blr1170) and blr2763 and blr2764 and blr2766 and bsr2765

3. succinate dehydrogenase (irreversible), EC 1.3.99.1
   Succinate + Ubiquinone-8 => Fumarate + Ubiquinol-8  (cytoplasm)
   Genes: blr0512 and blr0513 and blr0514 and blr0515

4. glycerol-3-phosphate dehydrogenase (ubiquinone-8), EC 1.1.99.5
   Ubiquinone-8 + Glycerol 3-phosphate => Ubiquinol-8 + Dihydroxyacetone phosphate  (cytoplasm)

5. D-lactate dehydrogenase, EC 1.1.2.4
   Ubiquinone-8 + D-Lactate => Pyruvate + Ubiquinol-8  (cytoplasm)

6. pyruvate oxidase, EC 1.2.2.2
   H2O + Pyruvate + Ubiquinone-8 => CO2 + Acetate + Ubiquinol-8  (cytoplasm)

7. NADPH Quinone Reductase (Ubiquinone-8), EC 1.6.99.6
   H+ + NADPH + Ubiquinone-8 => NADP+ + Ubiquinol-8  (cytoplasm)

8. diphosphate phosphohydrolase, EC 3.6.1.1
   H2O + Diphosphate => 2 Phosphate  (cytoplasm)
   Genes: bll5026 or (bll7647 or blr0548)

9. NAD(P) transhydrogenase (periplasm), EC 1.6.1.1
   NADH [cytoplasm] + NADP+ [cytoplasm] + 2 H+ [extracellular] => 2 H+ [cytoplasm] + NAD+ [cytoplasm] + NADPH [cytoplasm]

10. hydrogenase (ubiquinone-8: 2 protons) (periplasm), EC 1.18.99.1
   2 H+ [cytoplasm] + Ubiquinone-8 [cytoplasm] + H2 [cytoplasm] => 2 H+ [extracellular] + Ubiquinol-8 [cytoplasm]